2-Oxocarboxylic acid metabolism - Clostridium acetobutylicum EA 2018
KEGG pathway cay01210
Organism: Clostridium acetobutylicum EA 2018 (Prokaryotes > Bacteria > Clostridia > Clostridium)
Projected from a reference pathway through KEGG orthologs, so not all of it need apply to this organism.
Class: Pathway map

2-Oxocarboxylic acids, also called 2-oxo acids and alpha-keto acids, are the most elementary set of metabolites that includes pyruvate (2-oxopropanoate), 2-oxobutanoate, oxaloacetate (2-oxosuccinate) and 2-oxoglutarate. This diagram illustrates the architecture of chain extension and modification reaction modules for 2-oxocarboxylic acids. The chain extension module RM001 is a tricarboxylic pathway where acetyl-CoA derived carbon is used to extend the chain length by one. The chain modification modules RM002 (including RM032) and RM033, together with a reductive amination step (RC00006 or RC00036), generate basic and branched-chain amino acids, respectively. The modification module RM030 is used in the biosynthesis of glucosinolates, a class of plant secondary metabolites, for conversion to oxime followed by addition of thio-glucose moiety. Furthermore, the chain extension from 2-oxoadipate to 2-oxosuberate is followed by coenzyme B biosynthesis in methonogenic archaea.

## Valine/isoleucine biosynthesis, pyruvate => valine / 2-oxobutanoate => isoleucine (module M00019, complete in this genome)
1) Pyruvate => (S)-2-Acetolactate. (S)-2-Acetolactate + CO2 <=> 2 Pyruvate (R00226, EC 2.2.1.6). Catalysed by acetolactate synthase I/II/III large subunit: ilvB (CEA_G3173), alsS (CEA_G3659); acetolactate synthase I/III small subunit: ilvN (CEA_G3180).
2) (S)-2-Acetolactate <=> 3-Hydroxy-3-methyl-2-oxobutanoic acid (R05071, EC 1.1.1.86). Catalysed by ketol-acid reductoisomerase: ilvC (CEA_G0092).
3) 3-Hydroxy-3-methyl-2-oxobutanoic acid => (R)-2,3-Dihydroxy-3-methylbutanoate. (R)-2,3-Dihydroxy-3-methylbutanoate + NADP+ <=> 3-Hydroxy-3-methyl-2-oxobutanoic acid + NADPH + H+ (R04440, EC 1.1.1.86). Catalysed by ketol-acid reductoisomerase: ilvC.
* Alternative to steps 2-3: (S)-2-Acetolactate => (R)-2,3-Dihydroxy-3-methylbutanoate. (R)-2,3-Dihydroxy-3-methylbutanoate + NADP+ <=> (S)-2-Acetolactate + NADPH + H+ (R04439, EC 1.1.1.86). Catalysed by ketol-acid reductoisomerase: ilvC.
4) (R)-2,3-Dihydroxy-3-methylbutanoate => 3-Methyl-2-oxobutanoic acid. (R)-2,3-Dihydroxy-3-methylbutanoate <=> 3-Methyl-2-oxobutanoic acid + H2O (R04441, EC 4.2.1.9). Catalysed by dihydroxy-acid dehydratase: ilvD (CEA_G3174), CEA_G3611.
5) 3-Methyl-2-oxobutanoic acid <=> L-Valine. L-Valine + 2-Oxoglutarate <=> 3-Methyl-2-oxobutanoic acid + L-Glutamate (R01214, EC 2.6.1.42). Catalysed by branched-chain amino acid aminotransferase: ilvE (CEA_G1495), CEA_G2240.
6) New starting compound: 2-Oxobutanoate => (S)-2-Aceto-2-hydroxybutanoate. Pyruvate + 2-Oxobutanoate <=> (S)-2-Aceto-2-hydroxybutanoate + CO2 (R08648, EC 2.2.1.6). Catalysed by acetolactate synthase I/II/III large subunit: ilvB, alsS; acetolactate synthase I/III small subunit: ilvN.
7) (S)-2-Aceto-2-hydroxybutanoate <=> (R)-3-Hydroxy-3-methyl-2-oxopentanoate (R05069, EC 1.1.1.86). Catalysed by ketol-acid reductoisomerase: ilvC.
8) (R)-3-Hydroxy-3-methyl-2-oxopentanoate => (R)-2,3-Dihydroxy-3-methylpentanoate. (R)-2,3-Dihydroxy-3-methylpentanoate + NADP+ <=> (R)-3-Hydroxy-3-methyl-2-oxopentanoate + NADPH + H+ (R05068, EC 1.1.1.86). Catalysed by ketol-acid reductoisomerase: ilvC.
9) (R)-2,3-Dihydroxy-3-methylpentanoate => (S)-3-Methyl-2-oxopentanoic acid. (R)-2,3-Dihydroxy-3-methylpentanoate <=> (S)-3-Methyl-2-oxopentanoic acid + H2O (R05070, EC 4.2.1.9). Catalysed by dihydroxy-acid dehydratase: ilvD, CEA_G3611.
10) (S)-3-Methyl-2-oxopentanoic acid <=> L-Isoleucine. L-Isoleucine + 2-Oxoglutarate <=> (S)-3-Methyl-2-oxopentanoic acid + L-Glutamate (R02199, EC 2.6.1.42). Catalysed by branched-chain amino acid aminotransferase: ilvE, CEA_G2240.

## Ornithine biosynthesis, glutamate => ornithine (module M00028, complete in this genome)
1) L-Glutamate => N-Acetyl-L-glutamate. Acetyl-CoA + L-Glutamate <=> CoA + N-Acetyl-L-glutamate (R00259, EC 2.3.1.1). Catalysed by glutamate N-acetyltransferase / amino-acid N-acetyltransferase: argJ (CEA_G2406), CEA_G3026.
2) N-Acetyl-L-glutamate => N-Acetyl-L-glutamate 5-phosphate. ATP + N-Acetyl-L-glutamate <=> ADP + N-Acetyl-L-glutamate 5-phosphate (R02649, EC 2.7.2.8). Catalysed by acetylglutamate kinase: argB (CEA_G2404).
3) N-Acetyl-L-glutamate 5-phosphate => N-Acetyl-L-glutamate 5-semialdehyde. N-Acetyl-L-glutamate 5-semialdehyde + Orthophosphate + NADP+ <=> N-Acetyl-L-glutamate 5-phosphate + NADPH + H+ (R03443, EC 1.2.1.38). Catalysed by N-acetyl-gamma-glutamyl-phosphate reductase: argC (CEA_G2405).
4) N-Acetyl-L-glutamate 5-semialdehyde => N-Acetylornithine. N-Acetylornithine + 2-Oxoglutarate <=> N-Acetyl-L-glutamate 5-semialdehyde + L-Glutamate (R02283, EC 2.6.1.11). Catalysed by acetylornithine/N-succinyldiaminopimelate aminotransferase: argD (CEA_G2403).
5) N-Acetylornithine => L-Ornithine. N-Acetylornithine + L-Glutamate <=> L-Ornithine + N-Acetyl-L-glutamate (R02282, EC 2.3.1.35). Catalysed by glutamate N-acetyltransferase / amino-acid N-acetyltransferase: argJ, CEA_G3026.

## Citrate cycle, first carbon oxidation, oxaloacetate => 2-oxoglutarate (module M00010, complete in this genome)
1) Oxaloacetate + Acetyl-CoA => Citrate. Citrate + CoA <=> Acetyl-CoA + H2O + Oxaloacetate (R00351, EC 2.3.3.3). Catalysed by citrate (Re)-synthase: CEA_G0981.
2) Citrate => Isocitrate. Citrate <=> cis-Aconitate + H2O (R01325, EC 4.2.1.3). Catalysed by aconitate hydratase A / 2-methylisocitrate dehydratase: citB (CEA_G0982). Then: Isocitrate <=> cis-Aconitate + H2O (R01900, EC 4.2.1.3). Catalysed by aconitate hydratase A / 2-methylisocitrate dehydratase: citB. Alternatively: Citrate <=> Isocitrate (R01324, EC 4.2.1.3). Catalysed by aconitate hydratase A / 2-methylisocitrate dehydratase: citB.
3) Isocitrate => 2-Oxoglutarate. Isocitrate + NAD+ <=> 2-Oxoglutarate + CO2 + NADH + H+ (R00709, EC 1.1.1.41). Catalysed by isocitrate dehydrogenase (NAD+): citC (CEA_G0983).

## Leucine biosynthesis, 2-oxoisovalerate => 2-oxoisocaproate (module M00432, complete in this genome)
1) 3-Methyl-2-oxobutanoic acid + Acetyl-CoA => alpha-Isopropylmalate. alpha-Isopropylmalate + CoA <=> Acetyl-CoA + 3-Methyl-2-oxobutanoic acid + H2O (R01213, EC 2.3.3.13). Catalysed by 2-isopropylmalate synthase: CEA_G0279, leuA (CEA_G3178).
2) alpha-Isopropylmalate => (2R,3S)-3-Isopropylmalate. alpha-Isopropylmalate <=> 2-Isopropylmaleate + H2O (R03968, EC 4.2.1.33). Catalysed by 3-isopropylmalate/(R)-2-methylmalate dehydratase large subunit: leuC (CEA_G3177); 3-isopropylmalate/(R)-2-methylmalate dehydratase small subunit: leuD (CEA_G3176). Then: (2R,3S)-3-Isopropylmalate <=> 2-Isopropylmaleate + H2O (R04001, EC 4.2.1.33). Catalysed by 3-isopropylmalate/(R)-2-methylmalate dehydratase large subunit: leuC; 3-isopropylmalate/(R)-2-methylmalate dehydratase small subunit: leuD.
3) (2R,3S)-3-Isopropylmalate => 4-Methyl-2-oxopentanoate. (2R,3S)-3-Isopropylmalate + NAD+ <=> (2S)-2-Isopropyl-3-oxosuccinate + NADH + H+ (R04426, EC 1.1.1.85). Catalysed by 3-isopropylmalate dehydrogenase: leuB (CEA_G3175). Then: 4-Methyl-2-oxopentanoate + CO2 <=> (2S)-2-Isopropyl-3-oxosuccinate (R01652). Non-enzymatic.

## Isoleucine biosynthesis, pyruvate => 2-oxobutanoate (module M00535, partly present)
1) Pyruvate => (R)-2-Methylmalate. Reaction R07399. No gene is listed for this step.
2) (R)-2-Methylmalate => 2-Methylmaleate. (R)-2-Methylmalate <=> 2-Methylmaleate + H2O (R03896, EC 4.2.1.35). Catalysed by 3-isopropylmalate/(R)-2-methylmalate dehydratase large subunit: leuC; 3-isopropylmalate/(R)-2-methylmalate dehydratase small subunit: leuD.
3) 2-Methylmaleate => D-erythro-3-Methylmalate. 2-Methylmaleate + H2O <=> D-erythro-3-Methylmalate (R03898, EC 4.2.1.35). Catalysed by 3-isopropylmalate/(R)-2-methylmalate dehydratase large subunit: leuC; 3-isopropylmalate/(R)-2-methylmalate dehydratase small subunit: leuD.
4) D-erythro-3-Methylmalate => 2-Oxobutanoate. 2-Oxobutanoate + CO2 + NADH + H+ <=> D-erythro-3-Methylmalate + NAD+ (R00994, EC 1.1.1.85). Catalysed by 3-isopropylmalate dehydrogenase: leuB.

## Further reactions
* L-Aspartate => 4-Phospho-L-aspartate. ATP + L-Aspartate <=> ADP + 4-Phospho-L-aspartate (R00480, EC 2.7.2.4). Catalysed by aspartate kinase: CEA_G0285, dapG (CEA_G1823).
* 4-Phospho-L-aspartate => L-Aspartate 4-semialdehyde. L-Aspartate 4-semialdehyde + Orthophosphate + NADP+ <=> 4-Phospho-L-aspartate + NADPH + H+ (R02291, EC 1.2.1.11). Catalysed by aspartate-semialdehyde dehydrogenase: asd (CEA_G0022), CEA_G0582.
* Links 2-Oxoglutarate + L-Phenylalanine and L-Glutamate + Phenylpyruvate. L-Phenylalanine + 2-Oxoglutarate <=> Phenylpyruvate + L-Glutamate (R00694, EC 2.6.1.1). Catalysed by aspartate aminotransferase: CEA_G1012, aspB (CEA_G1832); aspartate aminotransferase: CEA_G2840.
* Links 2-Oxoglutarate + L-Tyrosine and L-Glutamate + 3-(4-Hydroxyphenyl)pyruvate. L-Tyrosine + 2-Oxoglutarate <=> 3-(4-Hydroxyphenyl)pyruvate + L-Glutamate (R00734, EC 2.6.1.1). Catalysed by aspartate aminotransferase: CEA_G1012, aspB; aspartate aminotransferase: CEA_G2840.
* 2-Oxoglutarate => Succinyl-CoA. 2 Reduced ferredoxin + Succinyl-CoA + CO2 + 2 H+ <=> 2 Oxidized ferredoxin + 2-Oxoglutarate + CoA (R01197, EC 1.2.7.11, 1.2.7.3). Catalysed by 2-oxoglutarate/2-oxoacid ferredoxin oxidoreductase subunit alpha: CEA_G2473; 2-oxoglutarate/2-oxoacid ferredoxin oxidoreductase subunit beta: CEA_G2472.
* Pyruvate => Acetyl-CoA. 2 Reduced ferredoxin + Acetyl-CoA + CO2 + 2 H+ <=> 2 Oxidized ferredoxin + Pyruvate + CoA (R01196, EC 1.2.7.1, 1.2.7.11). Catalysed by 2-oxoglutarate/2-oxoacid ferredoxin oxidoreductase subunit alpha: CEA_G2473; 2-oxoglutarate/2-oxoacid ferredoxin oxidoreductase subunit beta: CEA_G2472; pyruvate-ferredoxin/flavodoxin oxidoreductase: CEA_G2243, CEA_G2513.
* Pyruvate => Acetyl-CoA. Pyruvate + CoA + Oxidized flavodoxin <=> Acetyl-CoA + CO2 + Reduced flavodoxin (R10866, EC 1.2.8.1). Catalysed by pyruvate-ferredoxin/flavodoxin oxidoreductase: CEA_G2243, CEA_G2513.
* (S)-2-Acetolactate => (R)-Acetoin. (S)-2-Acetolactate <=> (R)-Acetoin + CO2 (R02948, EC 4.1.1.5). Catalysed by acetolactate decarboxylase: CEA_G2974.
* 2-Oxobutanoate <=> (S)-2-Aminobutanoate. (S)-2-Aminobutanoate + 2-Oxoglutarate <=> 2-Oxobutanoate + L-Glutamate (R10991, EC 2.6.1.42). Catalysed by branched-chain amino acid aminotransferase: ilvE, CEA_G2240.
* Oxaloacetate <=> L-Aspartate. L-Aspartate + 2-Oxoglutarate <=> Oxaloacetate + L-Glutamate (R00355, EC 2.6.1.1). Catalysed by aspartate aminotransferase: CEA_G1012, aspB; aspartate aminotransferase: CEA_G2840.
* alpha-Isopropylmalate => (2R,3S)-3-Isopropylmalate. (2R,3S)-3-Isopropylmalate <=> alpha-Isopropylmalate (R10170, EC 4.2.1.33). Catalysed by 3-isopropylmalate/(R)-2-methylmalate dehydratase large subunit: leuC; 3-isopropylmalate/(R)-2-methylmalate dehydratase small subunit: leuD.
* (2R,3S)-3-Isopropylmalate => 4-Methyl-2-oxopentanoate. (2R,3S)-3-Isopropylmalate + NAD+ <=> 4-Methyl-2-oxopentanoate + CO2 + NADH + H+ (R10052, EC 1.1.1.85). Catalysed by 3-isopropylmalate dehydrogenase: leuB.
* 4-Methyl-2-oxopentanoate <=> L-Leucine. L-Leucine + 2-Oxoglutarate <=> 4-Methyl-2-oxopentanoate + L-Glutamate (R01090, EC 2.6.1.42). Catalysed by branched-chain amino acid aminotransferase: ilvE, CEA_G2240.
* 2-(2'-Methylthio)ethylmalic acid <=> 3-(2'-Methylthio)ethylmalic acid (R08620, EC 4.2.1.170). Catalysed by 3-isopropylmalate/(R)-2-methylmalate dehydratase large subunit: leuC.
* Links 2-Oxo-5-methylthiopentanoic acid and Homomethionine. 2-Oxo-5-methylthiopentanoic acid + L-Amino acid <=> Homomethionine + 2-Oxo acid (R08622, EC 2.6.1.-). Catalysed by branched-chain amino acid aminotransferase: ilvE, CEA_G2240.
* 2-(3'-Methylthio)propylmalic acid <=> 3-(3'-Methylthio)propylmalic acid (R08624, EC 4.2.1.170). Catalysed by 3-isopropylmalate/(R)-2-methylmalate dehydratase large subunit: leuC.
* Links 2-Oxo-6-methylthiohexanoic acid and Dihomomethionine. 2-Oxo-6-methylthiohexanoic acid + L-Amino acid <=> Dihomomethionine + 2-Oxo acid (R08626, EC 2.6.1.-). Catalysed by branched-chain amino acid aminotransferase: ilvE, CEA_G2240.
* 2-(4'-Methylthio)butylmalic acid <=> 3-(4'-Methylthio)butylmalic acid (R08628, EC 4.2.1.170). Catalysed by 3-isopropylmalate/(R)-2-methylmalate dehydratase large subunit: leuC.
* 2-(5'-Methylthio)pentylmalic acid <=> 3-(5'-Methylthio)pentylmalic acid (R08634, EC 4.2.1.170). Catalysed by 3-isopropylmalate/(R)-2-methylmalate dehydratase large subunit: leuC.
* 2-(6'-Methylthio)hexylmalic acid <=> 3-(6'-Methylthio)hexylmalic acid (R08641, EC 4.2.1.170). Catalysed by 3-isopropylmalate/(R)-2-methylmalate dehydratase large subunit: leuC.
* 2-(7'-Methylthio)heptylmalic acid <=> 3-(7'-Methylthio)heptylmalic acid (R08645, EC 4.2.1.170). Catalysed by 3-isopropylmalate/(R)-2-methylmalate dehydratase large subunit: leuC.

## Modules complete in this genome
* Valine/isoleucine biosynthesis, pyruvate => valine / 2-oxobutanoate => isoleucine (M00019)
* Ornithine biosynthesis, glutamate => ornithine (M00028)
* Citrate cycle, first carbon oxidation, oxaloacetate => 2-oxoglutarate (M00010)
* Leucine biosynthesis, 2-oxoisovalerate => 2-oxoisocaproate (M00432)
* Pyruvate oxidation, pyruvate => acetyl-CoA (M00307)

## Related pathways
* Citrate cycle (TCA cycle); Arginine biosynthesis; Alanine, aspartate and glutamate metabolism; Glycine, serine and threonine metabolism; Cysteine and methionine metabolism; Valine, leucine and isoleucine biosynthesis; Lysine biosynthesis; Lysine degradation; Pyruvate metabolism; Propanoate metabolism; Methane metabolism
